Organism: Mus musculus
Category: Metabolite Pathway / Metabolic

Description
A triglyceride (TG, triacylglycerol, TAG, or triacylglyceride) is an ester derived from glycerol and three fatty acids. Triglycerides are the main constituents of body fat in humans and other animals, as well as vegetable fat. They are also present in the blood to enable the bidirectional transference of adipose fat and blood glucose from the liver, and are a major component of human skin oils (Wikipedia). De novo biosynthesis of triglycerides is also known as the phosphatidic acid pathway, and it is mainly associated with the liver and adipose tissue. All membrane-localized enzymes are coloured dark green in the image. First, dihydroxyacetone phosphate (or glycerone phosphate) from glycolysis is used by the cytosolic enzyme glycerol-3-phosphate dehydrogenase [NAD(+)] to synthesize sn-glycerol 3-phosphate. Second, the mitochondrial outer membrane enzyme glycerol-3-phosphate acyltransferase esterifies an acyl-group to the sn-1 position of sn-glycerol 3-phosphate to form 1-acyl-sn-glycerol 3-phosphate (lysophosphatidic acid or LPA). The next three steps are localized to the endoplasmic reticulum membrane. The enzyme 1-acyl-sn-glycerol-3-phosphate acyltransferase converts LPA into phosphatidic acid (1,2-diacyl-sn-glycerol 3-phosphate) by esterifying an acyl-group to the sn-2 position of the glycerol backbone. Next, magnesium-dependent phosphatidate phosphatase catalyzes the conversion of phosphatidic acid into diacylglycerol. Last, the enzyme diacylglycerol O-acyltransferase synthesizes triacylglycerol from diacylglycerol and a fatty acyl-CoA.

Reactions
1. NADH + Dihydroxyacetone phosphate + Hydrogen Ion => NAD + Glycerol 3-phosphate; enzyme: Glycerol-3-phosphate dehydrogenase [NAD(+)], cytoplasmic (Gpd1)
2. Eicosatetraenoyl-CoA + Glycerol 3-phosphate => Coenzyme A + LPA(20:4(8Z,11Z,14Z,17Z)/0:0); enzyme: Glycerol-3-phosphate acyltransferase 1, mitochondrial (Gpam)
3. Transport: LPA(20:4(8Z,11Z,14Z,17Z)/0:0) [Mitochondrial Outer Membrane] => LPA(20:4(8Z,11Z,14Z,17Z)/0:0) [Endoplasmic Reticulum Membrane]
4. LPA(20:4(8Z,11Z,14Z,17Z)/0:0) + Docosanoyl-CoA => Coenzyme A + PA(20:4(8Z,11Z,14Z,17Z)/22:0); enzyme: 1-acyl-sn-glycerol-3-phosphate acyltransferase beta (Agpat2)
5. PA(20:4(8Z,11Z,14Z,17Z)/22:0) + Water => DG(20:4(8Z,11Z,14Z,17Z)/22:0/0:0) + Phosphate; enzyme: Phosphatidate phosphatase LPIN1 (Lpin1)
6. DG(20:4(8Z,11Z,14Z,17Z)/22:0/0:0) + Docosadienoyl-CoA => Coenzyme A + TG(20:4(8Z,11Z,14Z,17Z)/22:0/22:2(13Z,16Z)); enzyme: Diacylglycerol O-acyltransferase 1 (Dgat1)

Linked pathways
Glycolysis via Dihydroxyacetone phosphate

Proteins
Diacylglycerol O-acyltransferase 1 (Dgat1, Q9Z2A7); Glycerol-3-phosphate acyltransferase 1, mitochondrial (Gpam, Q61586); Phosphatidate phosphatase LPIN1 (Lpin1, Q91ZP3); 1-acyl-sn-glycerol-3-phosphate acyltransferase beta (Agpat2, Q8K3K7); Glycerol-3-phosphate dehydrogenase [NAD(+)], cytoplasmic (Gpd1, P13707)

Metabolites
Coenzyme A; DG(20:4(8Z,11Z,14Z,17Z)/22:0/0:0); Dihydroxyacetone phosphate; Docosadienoyl-CoA; Docosanoyl-CoA; Eicosatetraenoyl-CoA; Glycerol 3-phosphate; Hydrogen Ion; LPA(20:4(8Z,11Z,14Z,17Z)/0:0); NAD; NADH; PA(20:4(8Z,11Z,14Z,17Z)/22:0); Phosphate; TG(20:4(8Z,11Z,14Z,17Z)/22:0/22:2(13Z,16Z)); Water

References
PMID 8944226, PMID 3027100, PMID 3755721, PMID 3015943, PMID 11792863, PMID 11138012, PMID 16141072

Pathway: De Novo Triacylglycerol Biosynthesis TG(20:4(8Z,11Z,14Z,17Z)/22:0/22:2(13Z,16Z)) (SMP0068141, PW069151)